Glycerophospholipid metabolism in Eggerthia catenaformis OT 569 = DSM 20559 (part 1 of 2)
Subsystem of AGORA 1.03 Eggerthia catenaformis OT 569 = DSM 20559, a genome-scale metabolic model of Eggerthia catenaformis OT 569 = DSM 20559. It holds 184 reactions and 22 genes.

1. 14-methyl-hexa-decanoyl-ACP[acyl-carrier-protein] transferase
   14-methyl-hexa-decanoyl-ACP + CoA <-> acyl carrier protein + fa12coa,Anteiso-C17:0 CoA Anteisoheptadecanoyl-CoA  (cytosol)
   Genes: g.32469.CDS.1182

2. 2-methylbutanoyl-CoA[acyl-carrier-protein] transferase
   2-methylbutanoyl-CoA(4-) + acyl carrier protein <-> 2-methylbutanoyl-ACP,2-methylbutyryl-ACP + CoA  (cytosol)
   Genes: g.32469.CDS.1182

3. 12-methyl-tetra-decanoyl-ACP[acyl-carrier-protein] transferase
   12-methyl-tetra-decanoyl-ACP + CoA <-> acyl carrier protein + fa4coa,Anteiso-C15:0 CoA Anteisopentadecanoyl-CoA  (cytosol)
   Genes: g.32469.CDS.1182

4. 2-methylpropionyl-CoA[acyl-carrier-protein] transferase
   acyl carrier protein + isobutyryl-CoA(4-) <-> 2-methylpropionyl-ACP,isobutyryl-ACP + CoA  (cytosol)
   Genes: g.32469.CDS.1182

5. 14-methyl-pentadecanoyl-ACP[acyl-carrier-protein] transferase
   14-methyl-pentadecanoyl-ACP + CoA <-> acyl carrier protein + fa6coa,Iso-C16:0 CoA Isohexadecanoyl-CoA  (cytosol)
   Genes: g.32469.CDS.1182

6. 15-methyl-hexa-decanoyl-ACP[acyl-carrier-protein] transferase
   15-methyl-hexa-decanoyl-ACP + CoA <-> acyl carrier protein + fa11coa, Iso-C17:0 CoA Isoheptadecanoyl-CoA  (cytosol)
   Genes: g.32469.CDS.1182

7. 13-methyl-tetra-decanoyl-ACP[acyl-carrier-protein] transferase
   13-methyl-tetra-decanoyl-ACP + CoA <-> acyl carrier protein + fa3coa,Iso-C15:0 CoA Isopentadecanoyl-CoA  (cytosol)
   Genes: g.32469.CDS.1182

8. 12-methyl-tridecanoyl-ACP[acyl-carrier-protein] transferase
   12-methyl-tridecanoyl-ACP + CoA <-> acyl carrier protein + fa1coa,Iso-C14:0 CoA Isotetradecanoyl-CoA  (cytosol)
   Genes: g.32469.CDS.1182

9. 3-methylbutanoyl-CoA[acyl-carrier-protein] transferase
   acyl carrier protein + Isovaleryl-CoA <-> 3-methylbutanoyl-ACP,isovaleryl-ACP + CoA  (cytosol)
   Genes: g.32469.CDS.1182

10. hexadecanoyl-ACP[acyl-carrier-protein] transferase
   CoA + Palmitoyl-ACP (n-C16:0ACP) <-> acyl carrier protein + Palmitoyl-CoA (n-C16:0CoA)  (cytosol)
   Genes: g.32469.CDS.1182

11. stearyl-ACP[acyl-carrier-protein] transferase
   CoA + Octadecanoyl-ACP (n-C18:0ACP) <-> acyl carrier protein + Stearoyl-CoA (n-C18:0CoA)  (cytosol)
   Genes: g.32469.CDS.1182

12. tetradecanoyl-ACP[acyl-carrier-protein] transferase
   CoA + Myristoyl-ACP (n-C14:0ACP) <-> acyl carrier protein + Tetradecanoyl-CoA (n-C14:0CoA)  (cytosol)
   Genes: g.32469.CDS.1182

13. myristoyl-1-acylglycerol-3-phosphate O-acyltransferase
   1-tetradecanoyl-sn-glycerol 3-phosphate + Tetradecanoyl-CoA (n-C14:0CoA) -> CoA + 1,2-ditetradecanoyl-sn-glycerol 3-phosphate  (cytosol)
   Genes: g.32469.CDS.774

14. CDP-diacylglycerol synthetase (n-C14:0), EC 2.7.7.41
   CTP + H+ + 1,2-ditetradecanoyl-sn-glycerol 3-phosphate -> CDP-1,2-ditetradecanoylglycerol + Diphosphate  (cytosol)
   Genes: g.32469.CDS.1232

15. Phosphatidylglycerol synthase (n-C14:0)
   CDP-1,2-ditetradecanoylglycerol + Glycerol 3-phosphate -> CMP + H+ + Phosphatidylglycerophosphate (ditetradecanoyl, n-C14:0)  (cytosol)
   Genes: g.32469.CDS.1591 or g.32469.CDS.9

16. phosphatidylglycerol phosphate phosphatase (n-C14:0)
   H2O + Phosphatidylglycerophosphate (ditetradecanoyl, n-C14:0) -> Phosphatidylglycerol (ditetradecanoyl, n-C14:0) + phosphate  (cytosol)
   Genes: g.32469.CDS.1469

17. myristoyl-cardiolipin synthase
   2 Phosphatidylglycerol (ditetradecanoyl, n-C14:0) <-> cardiolipin (tetratetradecanoyl, n-C14:0) + Glycerol  (cytosol)
   Genes: g.32469.CDS.532

18. palmitoyl-cardiolipin synthase
   2 Phosphatidylglycerol (dihexadecanoyl, n-C16:0) <-> cardiolipin (tetrahexadecanoyl, n-C16:0) + Glycerol  (cytosol)
   Genes: g.32469.CDS.532

19. stearoyl-cardiolipin synthase
   2 Phosphatidylglycerol (dioctadecanoyl, n-C18:0) <-> cardiolipin (tetraoctadecanoyl, n-C18:0) + Glycerol  (cytosol)
   Genes: g.32469.CDS.532

20. anteisopentadecanoyl-cardiolipin synthase
   2 Phosphatidylglycerol (12-methyl-tetradecanoyl, anteiso-C15) <-> cardiolipin (12-methyl-tetradecanoyl, anteiso-C15) + Glycerol  (cytosol)
   Genes: g.32469.CDS.532

21. anteisoheptadecanoyl-cardiolipin synthase
   2 Phosphatidylglycerol (14-methyl-hexadecanoyl, anteiso-C17) <-> cardiolipin (14-methyl-hexadecanoyl, anteiso-C17) + Glycerol  (cytosol)
   Genes: g.32469.CDS.532

22. isotetradecanoyl-cardiolipin synthase
   2 Phosphatidylglycerol (12-methyltridecanoyl, iso-C14) <-> cardiolipin (12-methyl-tridecanoyl, iso-C14) + Glycerol  (cytosol)
   Genes: g.32469.CDS.532

23. isopentadecanoyl-cardiolipin synthase
   2 Phosphatidylglycerol (13-methyltetradecanoyl, iso-C15) <-> cardiolipin (13-methyl-tetradecanoyl, iso-C15) + Glycerol  (cytosol)
   Genes: g.32469.CDS.532

24. isohexadecanoyl-cardiolipin synthase
   2 Phosphatidylglycerol (14-methylpentadecanoyl, iso-C16) <-> cardiolipin (14-methyl-pentadecanoyl, iso-C16) + Glycerol  (cytosol)
   Genes: g.32469.CDS.532

25. isoheptadecanoyl-cardiolipin synthase
   2 Phosphatidylglycerol (15-methyl-hexadecanoyl, iso-C17) <-> cardiolipin (15-methyl-hexadecanoyl, iso-C17) + Glycerol  (cytosol)
   Genes: g.32469.CDS.532

26. Glycerol Kinase, EC 2.7.1.30
   ATP + Glycerol -> ADP + Glycerol 3-phosphate + H+  (cytosol)
   Genes: g.32469.CDS.824

27. glycerol-3-phosphate acyltransferase (C12:0), EC 2.3.1.15
   Dodecanoyl-ACP (n-C12:0ACP) + Glycerol 3-phosphate -> 1-acyl-sn-glycerol 3-phosphate(2-) + acyl carrier protein  (cytosol)
   Genes: g.32469.CDS.183 and g.32469.CDS.1287

28. 1-tetradecanoyl-sn-glycerol 3-phosphate O-acyltransferase (n-C12:0), EC 2.3.1.51
   1-acyl-sn-glycerol 3-phosphate(2-) + Dodecanoyl-ACP (n-C12:0ACP) -> acyl carrier protein + 1,2-didodecanoyl-sn-glycerol 3-phosphate  (cytosol)
   Genes: g.32469.CDS.774

29. CDP-diacylglycerol synthetase (n-C12:0), EC 2.7.7.41
   CTP + H+ + 1,2-didodecanoyl-sn-glycerol 3-phosphate -> CDP-1,2-didodecanoylglycerol + Diphosphate  (cytosol)
   Genes: g.32469.CDS.1232

30. Phosphatidylglycerol synthase (n-C12:0), EC 2.7.8.5
   CDP-1,2-didodecanoylglycerol + Glycerol 3-phosphate -> CMP + H+ + Phosphatidylglycerophosphate (didodecanoyl, n-C12:0)  (cytosol)
   Genes: g.32469.CDS.9 or g.32469.CDS.1591

31. phosphatidylglycerol phosphate phosphatase (n-C14:0), EC 3.1.3.27
   H2O + Phosphatidylglycerophosphate (didodecanoyl, n-C12:0) -> Phosphatidylglycerol (didodecanoyl, n-C12:0) + phosphate  (cytosol)
   Genes: g.32469.CDS.1469

32. Phosphatidylserine syntase (n-C12:0), EC 2.7.8.8
   CDP-1,2-didodecanoylglycerol + L-serine -> CMP + H+ + phosphatidylserine (didodecanoyl, n-C12:0)  (cytosol)
   Genes: g.32469.CDS.1642

33. Phosphatidylserine decarboxylase (n-C12:0), EC 4.1.1.65
   H+ + phosphatidylserine (didodecanoyl, n-C12:0) -> CO2 + phosphatidylethanolamine (didodecanoyl, n-C12:0)  (cytosol)
   Genes: g.32469.CDS.1671

34. Lysophospholipase L1 (2-acylglycerophosphotidate, n-C12:0)
   1-acyl-sn-glycerol 3-phosphate(2-) + H2O -> laurate + Glycerol 3-phosphate + H+  (cytosol)
   Genes: (g.32469.CDS.1474 or g.32469.CDS.1243) or g.32469.CDS.1086

35. glycerol-3-phosphate acyltransferase (C14:0), EC 2.3.1.15
   Glycerol 3-phosphate + Myristoyl-ACP (n-C14:0ACP) -> 1-tetradecanoyl-sn-glycerol 3-phosphate + acyl carrier protein  (cytosol)
   Genes: g.32469.CDS.183 and g.32469.CDS.1287

36. 1-tetradecanoyl-sn-glycerol 3-phosphate O-acyltransferase (n-C14:0), EC 2.3.1.51
   1-tetradecanoyl-sn-glycerol 3-phosphate + Myristoyl-ACP (n-C14:0ACP) -> acyl carrier protein + 1,2-ditetradecanoyl-sn-glycerol 3-phosphate  (cytosol)
   Genes: g.32469.CDS.774

37. Lysophospholipase L1 (2-acylglycerophosphotidate, n-C14:0)
   1-tetradecanoyl-sn-glycerol 3-phosphate + H2O -> Glycerol 3-phosphate + H+ + tetradecanoate (n-C14:0)  (cytosol)
   Genes: (g.32469.CDS.1474 or g.32469.CDS.1243) or g.32469.CDS.1086

38. glycerol-3-phosphate acyltransferase (C14:1), EC 2.3.1.15
   Glycerol 3-phosphate + cis-tetradec-7-enoyl-[acyl-carrier protein] (n-C14:1) -> 1-tetradec-7-enoyl-sn-glycerol 3-phosphate + acyl carrier protein  (cytosol)
   Genes: g.32469.CDS.183 and g.32469.CDS.1287

39. 1-tetradec-7-enoyl-sn-glycerol 3-phosphate O-acyltransferase (n-C14:1), EC 2.3.1.51
   1-tetradec-7-enoyl-sn-glycerol 3-phosphate + cis-tetradec-7-enoyl-[acyl-carrier protein] (n-C14:1) -> acyl carrier protein + 1,2-ditetradec-7-enoyl-sn-glycerol 3-phosphate  (cytosol)
   Genes: g.32469.CDS.774

40. CDP-diacylglycerol synthetase (n-C14:1), EC 2.7.7.41
   CTP + H+ + 1,2-ditetradec-7-enoyl-sn-glycerol 3-phosphate -> CDP-1,2-ditetradec-7-enoylglycerol + Diphosphate  (cytosol)
   Genes: g.32469.CDS.1232

41. Phosphatidylglycerol synthase (n-C14:1)
   CDP-1,2-ditetradec-7-enoylglycerol + Glycerol 3-phosphate -> CMP + H+ + Phosphatidylglycerophosphate (ditetradec-7-enoyl, n-C14:1)  (cytosol)
   Genes: g.32469.CDS.9 or g.32469.CDS.1591

42. phosphatidylglycerol phosphate phosphatase (n-C14:1)
   H2O + Phosphatidylglycerophosphate (ditetradec-7-enoyl, n-C14:1) -> Phosphatidylglycerol (ditetradec-7-enoyl, n-C14:1) + phosphate  (cytosol)
   Genes: g.32469.CDS.1469

43. Phosphatidylserine syntase (n-C14:1)
   CDP-1,2-ditetradec-7-enoylglycerol + L-serine -> CMP + H+ + phosphatidylserine (ditetradec-7-enoyl, n-C14:1)  (cytosol)
   Genes: g.32469.CDS.1642

44. Phosphatidylserine decarboxylase (n-C14:1)
   H+ + phosphatidylserine (ditetradec-7-enoyl, n-C14:1) -> CO2 + phosphatidylethanolamine (ditetradec-7-enoyl, n-C14:1)  (cytosol)
   Genes: g.32469.CDS.1671

45. Lysophospholipase L1 (2-acylglycerophosphotidate, n-C14:1)
   1-tetradec-7-enoyl-sn-glycerol 3-phosphate + H2O -> Glycerol 3-phosphate + H+ + tetradecenoate (n-C14:1)  (cytosol)
   Genes: (g.32469.CDS.1243 or g.32469.CDS.1474) or g.32469.CDS.1086

46. glycerol-3-phosphate acyltransferase (C16:0), EC 2.3.1.15
   Glycerol 3-phosphate + Palmitoyl-ACP (n-C16:0ACP) -> 1-hexadecanoyl-sn-glycerol 3-phosphate + acyl carrier protein  (cytosol)
   Genes: g.32469.CDS.183 and g.32469.CDS.1287

47. palmitoyl-1-acylglycerol-3-phosphate O-acyltransferase
   1-hexadecanoyl-sn-glycerol 3-phosphate + Palmitoyl-CoA (n-C16:0CoA) -> CoA + 1,2-dihexadecanoyl-sn-glycerol 3-phosphate  (cytosol)
   Genes: g.32469.CDS.774

48. CDP-diacylglycerol synthetase (n-C16:0), EC 2.7.7.41
   CTP + H+ + 1,2-dihexadecanoyl-sn-glycerol 3-phosphate -> CDP-1,2-dihexadecanoylglycerol + Diphosphate  (cytosol)
   Genes: g.32469.CDS.1232

49. Phosphatidylglycerol synthase (n-C16:0), EC 2.7.8.5
   CDP-1,2-dihexadecanoylglycerol + Glycerol 3-phosphate -> CMP + H+ + Phosphatidylglycerophosphate (dihexadecanoyl, n-C16:0)  (cytosol)
   Genes: g.32469.CDS.9 or g.32469.CDS.1591

50. phosphatidylglycerol phosphate phosphatase (n-C16:0), EC 3.1.3.27
   H2O + Phosphatidylglycerophosphate (dihexadecanoyl, n-C16:0) -> Phosphatidylglycerol (dihexadecanoyl, n-C16:0) + phosphate  (cytosol)
   Genes: g.32469.CDS.1469

51. Phosphatidylserine syntase (n-C16:0), EC 2.7.8.8
   CDP-1,2-dihexadecanoylglycerol + L-serine -> CMP + H+ + phosphatidylserine (dihexadecanoyl, n-C16:0)  (cytosol)
   Genes: g.32469.CDS.1642

52. Phosphatidylserine decarboxylase (n-C16:0), EC 4.1.1.65
   H+ + phosphatidylserine (dihexadecanoyl, n-C16:0) -> CO2 + phosphatidylethanolamine (dihexadecanoyl, n-C16:0)  (cytosol)
   Genes: g.32469.CDS.1671

53. 1-hexadecanoyl-sn-glycerol 3-phosphate O-acyltransferase (n-C16:0), EC 2.3.1.51
   1-hexadecanoyl-sn-glycerol 3-phosphate + Palmitoyl-ACP (n-C16:0ACP) -> acyl carrier protein + 1,2-dihexadecanoyl-sn-glycerol 3-phosphate  (cytosol)
   Genes: g.32469.CDS.774

54. Lysophospholipase L1 (2-acylglycerophosphotidate, n-C16:0)
   1-hexadecanoyl-sn-glycerol 3-phosphate + H2O -> Glycerol 3-phosphate + H+ + Hexadecanoate (n-C16:0)  (cytosol)
   Genes: (g.32469.CDS.1243 or g.32469.CDS.1474) or g.32469.CDS.1086

55. glycerol-3-phosphate acyltransferase (C16:1), EC 2.3.1.15
   Glycerol 3-phosphate + cis-hexadec-9-enoyl-[acyl-carrier protein] (n-C16:1) -> 1-hexadec-9-enoyl-sn-glycerol 3-phosphate + acyl carrier protein  (cytosol)
   Genes: g.32469.CDS.183 and g.32469.CDS.1287

56. 1-hexadec-7-enoyl-sn-glycerol 3-phosphate O-acyltransferase (n-C16:1), EC 2.3.1.51
   1-hexadec-9-enoyl-sn-glycerol 3-phosphate + cis-hexadec-9-enoyl-[acyl-carrier protein] (n-C16:1) -> acyl carrier protein + 1,2-dihexadec-9-enoyl-sn-glycerol 3-phosphate  (cytosol)
   Genes: g.32469.CDS.774

57. CDP-diacylglycerol synthetase (n-C16:1), EC 2.7.7.41
   CTP + H+ + 1,2-dihexadec-9-enoyl-sn-glycerol 3-phosphate -> CDP-1,2-dihexadec-9-enoylglycerol + Diphosphate  (cytosol)
   Genes: g.32469.CDS.1232

58. Phosphatidylglycerol synthase (n-C16:1), EC 2.7.8.5
   CDP-1,2-dihexadec-9-enoylglycerol + Glycerol 3-phosphate -> CMP + H+ + Phosphatidylglycerophosphate (dihexadec-9-enoyl, n-C16:1)  (cytosol)
   Genes: g.32469.CDS.1591 or g.32469.CDS.9

59. phosphatidylglycerol phosphate phosphatase (n-C16:1), EC 3.1.3.27
   H2O + Phosphatidylglycerophosphate (dihexadec-9-enoyl, n-C16:1) -> Phosphatidylglycerol (dihexadec-9-enoyl, n-C16:1) + phosphate  (cytosol)
   Genes: g.32469.CDS.1469

60. Phosphatidylserine syntase (n-C16:1), EC 2.7.8.8
   CDP-1,2-dihexadec-9-enoylglycerol + L-serine -> CMP + H+ + phosphatidylserine (dihexadec-9-enoyl, n-C16:1)  (cytosol)
   Genes: g.32469.CDS.1642

61. Phosphatidylserine decarboxylase (n-C16:1), EC 4.1.1.65
   H+ + phosphatidylserine (dihexadec-9-enoyl, n-C16:1) -> CO2 + phosphatidylethanolamine (dihexadec-9enoyl, n-C16:1)  (cytosol)
   Genes: g.32469.CDS.1671

62. Lysophospholipase L1 (2-acylglycerophosphotidate, n-C16:1)
   1-hexadec-9-enoyl-sn-glycerol 3-phosphate + H2O -> Glycerol 3-phosphate + H+ + Hexadecenoate (n-C16:1)  (cytosol)
   Genes: (g.32469.CDS.1474 or g.32469.CDS.1243) or g.32469.CDS.1086

63. glycerol-3-phosphate acyltransferase (C18:0), EC 2.3.1.15
   Glycerol 3-phosphate + Octadecanoyl-ACP (n-C18:0ACP) -> 1-octadecanoyl-sn-glycerol 3-phosphate + acyl carrier protein  (cytosol)
   Genes: g.32469.CDS.183 and g.32469.CDS.1287

64. stearoyl-1-acylglycerol-3-phosphate O-acyltransferase
   1-octadecanoyl-sn-glycerol 3-phosphate + Stearoyl-CoA (n-C18:0CoA) -> CoA + 1,2-dioctadecanoyl-sn-glycerol 3-phosphate  (cytosol)
   Genes: g.32469.CDS.774

65. CDP-diacylglycerol synthetase (n-C18:0), EC 2.7.7.41
   CTP + H+ + 1,2-dioctadecanoyl-sn-glycerol 3-phosphate -> CDP-1,2-dioctadecanoylglycerol + Diphosphate  (cytosol)
   Genes: g.32469.CDS.1232

66. Phosphatidylglycerol synthase (n-C18:0), EC 2.7.8.5
   CDP-1,2-dioctadecanoylglycerol + Glycerol 3-phosphate -> CMP + H+ + Phosphatidylglycerophosphate (dioctadecanoyl, n-C18:0)  (cytosol)
   Genes: g.32469.CDS.9 or g.32469.CDS.1591

67. phosphatidylglycerol phosphate phosphatase (n-C18:0), EC 3.1.3.27
   H2O + Phosphatidylglycerophosphate (dioctadecanoyl, n-C18:0) -> Phosphatidylglycerol (dioctadecanoyl, n-C18:0) + phosphate  (cytosol)
   Genes: g.32469.CDS.1469

68. Phosphatidylserine syntase (n-C18:0), EC 2.7.8.8
   CDP-1,2-dioctadecanoylglycerol + L-serine -> CMP + H+ + phosphatidylserine (dioctadecanoyl, n-C18:0)  (cytosol)
   Genes: g.32469.CDS.1642

69. Phosphatidylserine decarboxylase (n-C18:0), EC 4.1.1.65
   H+ + phosphatidylserine (dioctadecanoyl, n-C18:0) -> CO2 + phosphatidylethanolamine (dioctadecanoyl, n-C18:0)  (cytosol)
   Genes: g.32469.CDS.1671

70. Phosphatidate phosphatase (n-C18:0)
   H2O + 1,2-dioctadecanoyl-sn-glycerol 3-phosphate -> 1,2-Diacyl-sn-glycerol (dioctadecanoyl, n-C18:0) + phosphate  (cytosol)

71. diacylglycerol kinase (n-C18:0)
   1,2-Diacyl-sn-glycerol (dioctadecanoyl, n-C18:0) + ATP -> ADP + H+ + 1,2-dioctadecanoyl-sn-glycerol 3-phosphate  (cytosol)
   Genes: g.32469.CDS.1504

72. 1-octadecanoyl-sn-glycerol 3-phosphate O-acyltransferase (n-C18:0), EC 2.3.1.51
   1-octadecanoyl-sn-glycerol 3-phosphate + Octadecanoyl-ACP (n-C18:0ACP) -> acyl carrier protein + 1,2-dioctadecanoyl-sn-glycerol 3-phosphate  (cytosol)
   Genes: g.32469.CDS.774

73. Lysophospholipase L1 (2-acylglycerophosphotidate, n-C18:0)
   1-octadecanoyl-sn-glycerol 3-phosphate + H2O -> Glycerol 3-phosphate + H+ + octadecanoate (n-C18:0)  (cytosol)
   Genes: (g.32469.CDS.1474 or g.32469.CDS.1243) or g.32469.CDS.1086

74. glycerol-3-phosphate acyltransferase (C18:1), EC 2.3.1.15
   Glycerol 3-phosphate + cis-octadec-11-enoyl-[acyl-carrier protein] (n-C18:1) -> 1-octadec-11-enoyl-sn-glycerol 3-phosphate + acyl carrier protein  (cytosol)
   Genes: g.32469.CDS.183 and g.32469.CDS.1287

75. 1-octadec-7-enoyl-sn-glycerol 3-phosphate O-acyltransferase (n-C18:1), EC 2.3.1.51
   1-octadec-11-enoyl-sn-glycerol 3-phosphate + cis-octadec-11-enoyl-[acyl-carrier protein] (n-C18:1) -> acyl carrier protein + 1,2-dioctadec-11-enoyl-sn-glycerol 3-phosphate  (cytosol)
   Genes: g.32469.CDS.774

76. CDP-diacylglycerol synthetase (n-C18:1), EC 2.7.7.41
   CTP + H+ + 1,2-dioctadec-11-enoyl-sn-glycerol 3-phosphate -> CDP-1,2-dioctadec-11-enoylglycerol + Diphosphate  (cytosol)
   Genes: g.32469.CDS.1232

77. Phosphatidylglycerol synthase (n-C18:1), EC 2.7.8.5
   CDP-1,2-dioctadec-11-enoylglycerol + Glycerol 3-phosphate -> CMP + H+ + Phosphatidylglycerophosphate (dioctadec-11-enoyl, n-C18:1)  (cytosol)
   Genes: g.32469.CDS.1591 or g.32469.CDS.9

78. phosphatidylglycerol phosphate phosphatase (n-C18:1), EC 3.1.3.27
   H2O + Phosphatidylglycerophosphate (dioctadec-11-enoyl, n-C18:1) -> Phosphatidylglycerol (dioctadec-11-enoyl, n-C18:1) + phosphate  (cytosol)
   Genes: g.32469.CDS.1469

79. Phosphatidylserine syntase (n-C18:1), EC 2.7.8.8
   CDP-1,2-dioctadec-11-enoylglycerol + L-serine -> CMP + H+ + phosphatidylserine (dioctadec-11-enoyl, n-C18:1)  (cytosol)
   Genes: g.32469.CDS.1642

80. Phosphatidylserine decarboxylase (n-C18:1), EC 4.1.1.65
   H+ + phosphatidylserine (dioctadec-11-enoyl, n-C18:1) -> CO2 + phosphatidylethanolamine (dioctadec-11-enoyl, n-C18:1)  (cytosol)
   Genes: g.32469.CDS.1671

81. Lysophospholipase L1 (2-acylglycerophosphotidate, n-C18:1)
   1-octadec-11-enoyl-sn-glycerol 3-phosphate + H2O -> Glycerol 3-phosphate + H+ + octadecenoate (n-C18:1)  (cytosol)
   Genes: (g.32469.CDS.1243 or g.32469.CDS.1474) or g.32469.CDS.1086

82. anteisopentadecanoyl-glycerol-3-phosphate O-acyltransferase
   fa4coa,Anteiso-C15:0 CoA Anteisopentadecanoyl-CoA + Glycerol 3-phosphate + H+ -> 1-anteisopentadecanoyl-sn-glycerol 3-phosphate (12-methyl-tetradecanoyl, anteiso-C15) + CoA  (cytosol)
   Genes: g.32469.CDS.1287 and g.32469.CDS.183

83. anteisopentadecanoyl-1-acylglycerol-3-phosphate O-acyltransferase
   1-anteisopentadecanoyl-sn-glycerol 3-phosphate (12-methyl-tetradecanoyl, anteiso-C15) + fa4coa,Anteiso-C15:0 CoA Anteisopentadecanoyl-CoA -> CoA + H+ + 1,2-dianteisopentadecanoyl-sn-glycerol 3-phosphate (12-methyl-tetradecanoyl, anteiso-C15)  (cytosol)
   Genes: g.32469.CDS.774

84. anteisopentadecanoyl-phosphatidate cytidylyltransferase
   CTP + H+ + 1,2-dianteisopentadecanoyl-sn-glycerol 3-phosphate (12-methyl-tetradecanoyl, anteiso-C15) -> CDP-1,2-dianteisopentadecanoylglycerol (12-methyl-tetradecanoyl, anteiso-C15) + Diphosphate  (cytosol)
   Genes: g.32469.CDS.1232

85. anteisopentadecanoyl-CDPdiacylglycerolsn-glycerol-3-phosphate 3-phosphatidyltransferase
   CDP-1,2-dianteisopentadecanoylglycerol (12-methyl-tetradecanoyl, anteiso-C15) + Glycerol 3-phosphate -> CMP + H+ + Phosphatidylglycerophosphate (12-methyl-tetradecanoyl, anteiso-C15)  (cytosol)
   Genes: g.32469.CDS.1591 or g.32469.CDS.9

86. anteisopentadecanoyl-Phosphatidylglycerophosphate phosphohydrolase
   H2O + Phosphatidylglycerophosphate (12-methyl-tetradecanoyl, anteiso-C15) -> Phosphatidylglycerol (12-methyl-tetradecanoyl, anteiso-C15) + phosphate  (cytosol)
   Genes: g.32469.CDS.1469

87. anteisopentadecanoyl-CDPdiacylglycerol-serine O-phosphatidyltransferase
   CDP-1,2-dianteisopentadecanoylglycerol (12-methyl-tetradecanoyl, anteiso-C15) + L-serine -> CMP + H+ + Phosphatidylserine (12-methyl-tetradecanoyl, anteiso-C15)  (cytosol)
   Genes: g.32469.CDS.1642

88. anteisopentadecanoyl-phosphatidylserine decarboxylase
   H+ + Phosphatidylserine (12-methyl-tetradecanoyl, anteiso-C15) -> CO2 + Phosphatidylethanolamine (12-methyl-tetradecanoyl, anteiso-C15)  (cytosol)
   Genes: g.32469.CDS.1671

89. anteisoheptadecanoyl-glycerol-3-phosphate O-acyltransferase
   fa12coa,Anteiso-C17:0 CoA Anteisoheptadecanoyl-CoA + Glycerol 3-phosphate -> 1-anteisoheptadecanoyl-sn-glycerol 3-phosphate (14-methyl-hexadecanoyl, anteiso-C17) + CoA  (cytosol)
   Genes: g.32469.CDS.1287 and g.32469.CDS.183

90. anteisoheptadecanoyl-1-acylglycerol-3-phosphate O-acyltransferase
   1-anteisoheptadecanoyl-sn-glycerol 3-phosphate (14-methyl-hexadecanoyl, anteiso-C17) + fa12coa,Anteiso-C17:0 CoA Anteisoheptadecanoyl-CoA -> CoA + 1,2-dianteisoheptadecanoyl-sn-glycerol 3-phosphate (14-methyl-hexadecanoyl, anteiso-C17)  (cytosol)
   Genes: g.32469.CDS.774

91. anteisoheptadecanoyl-phosphatidate cytidylyltransferase
   CTP + H+ + 1,2-dianteisoheptadecanoyl-sn-glycerol 3-phosphate (14-methyl-hexadecanoyl, anteiso-C17) -> CDP-1,2-dianteisoheptadecanoylglycerol (14-methyl-hexadecanoyl, anteiso-C17) + Diphosphate  (cytosol)
   Genes: g.32469.CDS.1232

92. anteisoheptadecanoyl-CDPdiacylglycerolsn-glycerol-3-phosphate 3-phosphatidyltransferase
   CDP-1,2-dianteisoheptadecanoylglycerol (14-methyl-hexadecanoyl, anteiso-C17) + Glycerol 3-phosphate -> CMP + H+ + Phosphatidylglycerophosphate (14-methyl-hexadecanoyl, anteiso-C17)  (cytosol)
   Genes: g.32469.CDS.1591 or g.32469.CDS.9

93. anteisoheptadecanoyl-Phosphatidylglycerophosphate phosphohydrolase
   H2O + Phosphatidylglycerophosphate (14-methyl-hexadecanoyl, anteiso-C17) -> Phosphatidylglycerol (14-methyl-hexadecanoyl, anteiso-C17) + phosphate  (cytosol)
   Genes: g.32469.CDS.1469

94. anteisoheptadecanoyl-CDPdiacylglycerol-serine O-phosphatidyltransferase
   CDP-1,2-dianteisoheptadecanoylglycerol (14-methyl-hexadecanoyl, anteiso-C17) + L-serine -> CMP + H+ + Phosphatidylserine (14-methyl-hexadecanoyl, anteiso-C17)  (cytosol)
   Genes: g.32469.CDS.1642

95. anteisoheptadecanoyl-phosphatidylserine decarboxylase
   H+ + Phosphatidylserine (14-methyl-hexadecanoyl, anteiso-C17) -> CO2 + Phosphatidylethanolamine (14-methyl-hexadecanoyl, anteiso-C17)  (cytosol)
   Genes: g.32469.CDS.1671

96. anteisoheptadecanoyl-phosphatidic acid phosphatase
   H2O + 1,2-dianteisoheptadecanoyl-sn-glycerol 3-phosphate (14-methyl-hexadecanoyl, anteiso-C17) -> 1,2-Dianteisoheptadecanoyl-sn-glycerol + phosphate  (cytosol)